Amino Acid Metabolism in an organism or community that the file does not name
Subsystem of SRR9206387.asm1 (Gibbons-Lab/2021_microbiome_course_data), a genome-scale metabolic model of an organism or community that the file does not name. It holds 31 reactions and 23 genes.
The model file names no subsystems; reactions are grouped by the subsystem or pathway that their identifiers have in BiGG, VMH, KEGG or MetaCyc, so a group may be only a fragment of its pathway.

1. 2-Acetolactate methylmutase (2ACLMM)
   (S)-2-Acetolactate => 2-Oxo-3-hydroxyisovalerate  (cytosol)
   Genes: k141_72_307

2. (R)-2,3-Dihydroxy-3-methylbutanoate:NADP+ oxidoreductase (KARA4)
   (R)-2,3-Dihydroxy-3-methylbutanoate + NADP+ <=> 2-Oxo-3-hydroxyisovalerate + H+ + NADPH  (cytosol)
   Genes: k141_72_307

3. 2 methylbutanal dehydrogenase acid forming (2MBALDH)
   2 methylbutyraldehyde + H2O + NAD+ <=> 2 methyl butanoic acid + 2 H+ + NADH  (cytosol)

4. Acetolactate synthase (ACLS_b), EC 2.2.1.6
   (S)-2-Acetolactate + Thiamine diphosphate <=> Hydroxy ethyl Thiamin diphosphate + Pyruvate  (cytosol)
   Genes: k141_72_311

5. O3-Acetyl-L-serine acetate-lyase (adding hydrogen sulfide) (ACSERHS)
   O-Acetyl-L-serine + Reduced thioredoxin + Thiosulfate => Acetate + L-Cysteine + Sulfite + Oxidized thioredoxin + H+  (cytosol)
   Genes: k141_63_51

6. Aspartate transaminase (ASPTA4)
   2-Oxoglutarate + L-Cysteine => L-Glutamate + Mercaptopyruvate  (cytosol)
   Genes: k141_80_198

7. L-alanine dehydrogenase (ALAD_L), EC 1.4.1.1
   L-Alanine + H2O + NAD+ => H+ + NADH + Ammonium + Pyruvate  (cytosol)
   Genes: k141_67_109

8. Aspartate-semialdehyde dehydrogenase (ASAD_1)
   4-Phospho-L-aspartate + NADPH + H+ <=> L-Aspartate 4-semialdehyde + NADP+ + Phosphate  (cytosol)
   Genes: k141_58_288

9. Carboxyspermidine dehydrogenase (CSPMDDH), EC 1.5.1.43
   L-Aspartate 4-semialdehyde + H+ + NADPH + Putrescine => Carboxyspermidine + H2O + NADP+  (cytosol)
   Genes: k141_70_148

10. Carboxynorspermidine decarboxylase (CSPMDDC), EC 4.1.1.96
   Carboxyspermidine + H+ => CO2 + Spermidine  (cytosol)
   Genes: k141_48_34

11. Carbamoyl-phosphate synthase (glutamine-hydrolysing) (CBPS_1)
   2 ATP + L-Glutamine + H2O + Bicarbonate => 2 ADP + Carbamoyl phosphate + L-Glutamate + 2 H+ + Phosphate  (cytosol)
   Genes: k141_48_147 and k141_48_148

12. Cystathionine gamma-lyase (CYSGL)
   O-Acetyl-L-serine + L-Homocysteine => Acetate + L-Cystathionine + H+  (cytosol)
   Genes: k141_70_20

13. 3-deoxy-D-arabino-heptulosonate 7-phosphate synthetase (DDPA_1)
   D-Erythrose 4-phosphate + H2O + Phosphoenolpyruvate => 2-Dehydro-3-deoxy-D-arabino-heptonate 7-phosphate + Phosphate  (cytosol)
   Genes: k141_64_25

14. Homocitrate synthase (HCITS)
   Acetyl-CoA + 2-Oxoglutarate + H2O + 2 H+ => CoA + 2 Hydroxybutane 1 2 4 tricarboxylate C7H7O7  (cytosol)
   Genes: k141_66_88 or k141_66_92

15. 3-isopropylmalate dehydrogenase (IPMD_1)
   3-Carboxy-2-hydroxy-4-methylpentanoate + NAD+ => (2S)-2-isopropyl-3-oxosuccinate + H+ + NADH  (cytosol)
   Genes: k141_66_87

16. (2S)-2-isopropyl-3-oxosuccinate decarboxylation (spontaneous) (IPMD2)
   (2S)-2-isopropyl-3-oxosuccinate + H+ => 4-Methyl-2-oxopentanoate + CO2  (cytosol)

17. L-Aspartate 2-oxoglutarate aminotransferase (LASP2OA)
   L-Arogenate + Oxaloacetate <=> L-Aspartate + Prephenate + H+  (cytosol)
   Genes: k141_19_31

18. Argininosuccinate synthase, reversible (ARGSS2)
   L-Aspartate + ATP + L-Citrulline => AMP + N(omega)-(L-Arginino)succinate + Diphosphate + H+  (cytosol)
   Genes: k141_80_259

19. LL-diaminopimelate aminotransferase (LDAPAT), EC 2.6.1.83
   LL-2,6-Diaminoheptanedioate + 2-Oxoglutarate => L-Glutamate + H2O + H+ + 2,3,4,5-Tetrahydrodipicolinate  (cytosol)
   Genes: k141_48_158

20. L-Histidinol NAD oxidoreductase (LHISO)
   L-Histidinol + NAD+ => H+ + L-Histidinal + NADH  (cytosol)
   Genes: k141_26_149

21. L-Histidinal NAD oxidoreductase (LHIST)
   H2O + L-Histidinal + NAD+ => 2 H+ + L-Histidine + NADH  (cytosol)
   Genes: k141_26_149

22. Phosphoribosyl-ATP pyrophosphatase (PRATPP_1)
   H2O + 1-(5-Phosphoribosyl)-ATP => Diphosphate + 1-(5-Phosphoribosyl)-AMP + H+  (cytosol)
   Genes: k141_26_6

23. 2 oxobutanoyl coa phosphotransacetylation (PTAILE)
   2-Methylbutanoyl-CoA + Phosphate => 2 methylbutanoyl p + CoA  (cytosol)
   Genes: k141_80_301

24. 2 methylbutanoyl p acyl kinase (ACKILE)
   2 methylbutanoyl p + ADP => 2 methyl butanoic acid + ATP  (cytosol)
   Genes: k141_80_300

25. Isovaleryl coa phosphotransacetylation (PTALEU)
   Isovaleryl-CoA + Phosphate => CoA + Isovaleryl phosphate  (cytosol)
   Genes: k141_80_301

26. Isovaleryl p acyl kinase (ACKLEU)
   ADP + Isovaleryl phosphate => 3 methylbutanoic acid + ATP  (cytosol)
   Genes: k141_80_300

27. Isobutyryl phosphotransacetylase (PTAVAL)
   Isobutyryl-CoA + Phosphate => CoA + Isobutyryl phosphate  (cytosol)
   Genes: k141_80_301

28. Isobutyryl p acyl kinase (ACKVAL)
   ADP + Isobutyryl phosphate => 2 methylpropanoic acid + ATP  (cytosol)
   Genes: k141_80_300

29. 2 methylpropanoic acid transport H symport (2MPAt6)
   2 methylpropanoic acid [cytosol] + H+ [cytosol] <=> 2 methylpropanoic acid [extracellular space] + H+ [extracellular space]

30. Shikimate kinase (SHKK_1)
   ATP + Shikimate => ADP + Shikimate 5-phosphate + H+  (cytosol)
   Genes: k141_58_102

31. Phosphoserine:homoserine phosphotransferase (STPT1)
   L-Homoserine + O-Phospho-L-serine => O-Phospho-L-homoserine + L-Serine  (cytosol)